One subsystem of 28052.0 (lanl/friendlyNets), a genome-scale metabolic model of Lachnospira pectinoschiza: 6 reactions and 8 genes.
The model file names no subsystems; reactions are grouped by the subsystem or pathway that their identifiers have in BiGG, VMH, KEGG or MetaCyc, so a group may be only a fragment of its pathway.

1. (S)-methylmalonyl-CoA carboxy-lyase (propanoyl-CoA-forming), EC 4.1.1.41, 4.1.1.94, 7.2.4.3
   H+ + D-methylmalonyl-CoA -> CO2 + Propionyl-CoA  (cytosol)
   Genes: WP_055306551.1 or WP_055174514.1 or WP_022502010.1

2. propanoyl-CoA:formate C-propanoyltransferase, EC 2.3.1.-, 2.3.1.54
   CoA + 2-Oxobutyrate <-> Formate + Propionyl-CoA  (cytosol)
   Genes: WP_055175785.1

3. propanoyl-CoA:phosphate propanoyltransferase, EC 2.3.1.-, 2.3.1.222, 2.3.1.8
   Phosphate + Propionyl-CoA <-> Propionyl phosphate + CoA  (cytosol)
   Genes: WP_022206630.1

4. glycerone-phosphate phosphate-lyase (methylglyoxal-forming), EC 4.2.3.3
   Glycerone-phosphate -> 2-Oxopropanal + Phosphate  (cytosol)
   Genes: WP_022501778.1

5. Propane-1,2-diol:NAD+ oxidoreductase, EC 1.1.1.77
   1,2-Propanediol + NAD <-> L-Lactaldehyde + NADH + H+  (cytosol)
   Genes: WP_022501879.1

6. Propane-1,3-diol:NAD+ 1-oxidoreductase, EC 1.1.1.1, 1.1.1.202
   Propanal + NADH + H+ <-> Optal + NAD  (cytosol)
   Genes: WP_055306412.1

Subsystem: Propanoate metabolism